A KEGG organism pathway
Organism: Thermoanaerobacter sp. X514 (Prokaryotes > Bacteria > Clostridia > Thermoanaerobacter)
Projected from a reference pathway through KEGG orthologs, so not all of it need apply to this organism.

Reactions
Hydrogen sulfide => L-Cysteine. O-Acetyl-L-serine + Hydrogen sulfide <=> L-Cysteine + Acetate (R00897, EC 2.5.1.47). Catalysed by cysteine synthase: Teth514_0771, Teth514_1150, Teth514_1448.

The pathway described above: Sulfur cycle - Thermoanaerobacter sp. X514
KEGG pathway tex01320
Class: Pathway map

Modules complete in this genome
Cysteine biosynthesis, serine => cysteine (M00021)
